One subsystem of 38347.3 (emmamglass/PATHGENN), a genome-scale metabolic model of Leptospira interrogans serovar Hardjo-prajitno: 6 reactions and 9 genes.
The model file names no subsystems; reactions are grouped by the subsystem or pathway that their identifiers have in BiGG, VMH, KEGG or MetaCyc, so a group may be only a fragment of its pathway.
Gene identifiers with a prefix, such as pel:SAR11G3_00092, appear to be sequence matches in KEGG and can belong to other species.

1. scyllo-inositol:NADP+ oxidoreductase, EC 1.1.1.-, 1.1.1.371
   scyllo-Inositol + NADP ⇌ 2-Inosose + NADPH + H+  (cytosol)
   Genes: pel:SAR11G3_00092

2. Scyllo-Inositol:Nad+ Oxidoreductase, EC 1.1.1.-, 1.1.1.370
   scyllo-Inositol + NAD ⇌ NADH + H+ + 2-Inosose  (cytosol)
   Genes: lbj:LBJ_1125 or thf:MA03_04635

3. 1D-myo-Inositol 1-phosphate phosphohydrolase, EC 3.1.3.25
   Inositol 1-phosphate + H2O → L-Inositol + Phosphate  (cytosol)
   Genes: lil:LA_0229 or lil:LA_0033 or lwl:FHG68_08390 or lil:LA_2315

4. 1D-myo-Inositol 4-phosphate phosphohydrolase, EC 3.1.3.25
   Inositol 4-phosphate + H2O → Phosphate + L-Inositol  (cytosol)
   Genes: lil:LA_0229 or lil:LA_0033 or lwl:FHG68_08390 or lil:LA_2315

5. D-Chiro-Inositol:Nad+ Oxidoreductase, EC 1.1.1.18, 1.1.1.369
   (+)-chiro-inositol + NAD ⇌ (2R,3R,4S,5S,6R)-2,3,4,5,6-pentahydroxycyclohexanone + NADH + H+  (cytosol)
   Genes: lgn:ABM34_10260

6. Myo-Inositol-Hexaphosphate 3-Phosphohydrolase, EC 3.1.3.62, 3.1.3.8
   Phytate + H2O ⇌ Inositol 1,2,4,5,6-pentakisphosphate + Phosphate  (cytosol)
   Genes: arth:C3B78_09960

Subsystem: Inositol phosphate metabolism